Transport, periplasmatic in Bacteroides fragilis CL03T00C08 (part 1 of 3)
Subsystem of AGORA2 Bacteroides fragilis CL03T00C08, a genome-scale metabolic model of Bacteroides fragilis CL03T00C08, version 2.01. It holds 609 reactions.

1. 1,2-Diacyl-sn-glycerol (dioctadecanoyl, n-C18:0) diffusion extracellular to periplasm (12DGR180tex)
   1,2-Diacyl-sn-glycerol (dioctadecanoyl, n-C18:0) [extracellular space] <-> 1,2-Diacyl-sn-glycerol (dioctadecanoyl, n-C18:0) [periplasm]

2. 1,2 diacylglycerol transport (extracellular to cytoplasm, n-C18:0), periplasmatic (12DGR180tipp)
   1,2-Diacyl-sn-glycerol (dioctadecanoyl, n-C18:0) [periplasm] -> 1,2-Diacyl-sn-glycerol (dioctadecanoyl, n-C18:0) [cytosol]

3. 1-hydroxy S-ibuprofen-glucuronide diffusion extracellular to periplasm (1HIBUPGLU_Stex)
   1-hydroxy S-ibuprofen-glucuronide [extracellular space] <-> 1-hydroxy S-ibuprofen-glucuronide [periplasm]

4. 1-hydroxy S-ibuprofen diffusion extracellular to periplasm (1HIBUP_Stex)
   1-hydroxy S-ibuprofen [extracellular space] <-> 1-hydroxy S-ibuprofen [periplasm]

5. 1-OH-midazolam-glucuronide diffusion extracellular to periplasm (1HMDGLUCtex)
   1-OH-midazolam-glucuronide [extracellular space] <-> 1-OH-midazolam-glucuronide [periplasm]

6. 1-OH-midazolam diffusion extracellular to periplasm (1OHMDZtex)
   1-OH-midazolam [extracellular space] <-> 1-OH-midazolam [periplasm]

7. 2-hydroxy-atorvastatin-acyl-glucuronide diffusion extracellular to periplasm (2HATVACIDGLUCtex)
   2-hydroxy-atorvastatin-acyl-glucuronide [extracellular space] <-> 2-hydroxy-atorvastatin-acyl-glucuronide [periplasm]

8. 2-hydroxy-atorvastatin-acid / ortho-hydroxy-atorvastatin acid diffusion extracellular to periplasm (2HATVACIDtex)
   2-hydroxy-atorvastatin-acid / ortho-hydroxy-atorvastatin acid [extracellular space] <-> 2-hydroxy-atorvastatin-acid / ortho-hydroxy-atorvastatin acid [periplasm]

9. 2-hydroxy-atorvastatin-lactone-glucuronide diffusion extracellular to periplasm (2HATVLACGLUCtex)
   2-hydroxy-atorvastatin-lactone-glucuronide [extracellular space] <-> 2-hydroxy-atorvastatin-lactone-glucuronide [periplasm]

10. 2-hydroxy-atorvastatin-lactone / ortho-hydroxy-atorvastatin lactone diffusion extracellular to periplasm (2HATVLACtex)
   2-hydroxy-atorvastatin-lactone / ortho-hydroxy-atorvastatin lactone [extracellular space] <-> 2-hydroxy-atorvastatin-lactone / ortho-hydroxy-atorvastatin lactone [periplasm]

11. 2-hydroxy S-ibuprofen-glucuronide diffusion extracellular to periplasm (2HIBUPGLU_Stex)
   2-hydroxy S-ibuprofen-glucuronide [extracellular space] <-> 2-hydroxy S-ibuprofen-glucuronide [periplasm]

12. 2-hydroxy-S-ibuprofen diffusion extracellular to periplasm (2HIBUP_Stex)
   2-hydroxy-S-ibuprofen [extracellular space] <-> 2-hydroxy-S-ibuprofen [periplasm]

13. 2-Oxobutanoate diffusion extracellular to periplasm (2OBUTtex)
   2-Oxobutanoate [extracellular space] <-> 2-Oxobutanoate [periplasm]

14. 2-Oxobutanoate transport via proton symport, reversible, periplasmatic (2OBUTt2rpp)
   2-Oxobutanoate [periplasm] + proton [periplasm] <-> 2-Oxobutanoate [cytosol] + proton [cytosol]

15. 2-Hydroxy Carbamazepine Glucuronide diffusion extracellular to periplasm (2OH_CBZ_GLCtex)
   2-Hydroxy Carbamazepine Glucuronide [extracellular space] <-> 2-Hydroxy Carbamazepine Glucuronide [periplasm]

16. 2-Hydroxycarbamazepine diffusion extracellular to periplasm (2OH_CBZtex)
   2-Hydroxycarbamazepine [extracellular space] <-> 2-Hydroxycarbamazepine [periplasm]

17. 2-Hydroxymetronidazole Glucuronide diffusion extracellular to periplasm (2OH_MTZ_GLCtex)
   2-Hydroxymetronidazole Glucuronide [extracellular space] <-> 2-Hydroxymetronidazole Glucuronide [periplasm]

18. 2-Hydroxymetronidazole diffusion extracellular to periplasm (2OH_MTZtex)
   2-Hydroxymetronidazole [extracellular space] <-> 2-Hydroxymetronidazole [periplasm]

19. 3-hydroxy S-ibuprofen-glucuronide diffusion extracellular to periplasm (3HIBUPGLU_Stex)
   3-hydroxy S-ibuprofen-glucuronide [extracellular space] <-> 3-hydroxy S-ibuprofen-glucuronide [periplasm]

20. 3-hydroxy S-ibuprofen diffusion extracellular to periplasm (3HIBUP_Stex)
   3-hydroxy S-ibuprofen [extracellular space] <-> 3-hydroxy S-ibuprofen [periplasm]

21. 3-methoxy-acetaminophen diffusion extracellular to periplasm (3MEACMPtex)
   3-methoxy-acetaminophen [extracellular space] <-> 3-methoxy-acetaminophen [periplasm]

22. 3-Hydroxy Carbamazepine Glucuronide diffusion extracellular to periplasm (3OH_CBZ_GLCtex)
   3-Hydroxy Carbamazepine Glucuronide [extracellular space] <-> 3-Hydroxy Carbamazepine Glucuronide [periplasm]

23. 3-Hydroxycarbamazepine diffusion extracellular to periplasm (3OH_CBZtex)
   3-Hydroxycarbamazepine [extracellular space] <-> 3-Hydroxycarbamazepine [periplasm]

24. 3-Hydroxydesloratadine Glucuronide diffusion extracellular to periplasm (3OH_DLOR_GLCtex)
   3-Hydroxydesloratadine Glucuronide [extracellular space] <-> 3-Hydroxydesloratadine Glucuronide [periplasm]

25. 3-Hydroxydesloratadine diffusion extracellular to periplasm (3OH_DLORtex)
   3-Hydroxydesloratadine [extracellular space] <-> 3-Hydroxydesloratadine [periplasm]

26. 3-Hydroxy N-Desethylamiodarone Glucuronide (3-Hydroxy_MDEA_Glc) (M15) diffusion extracellular to periplasm (3OH_MDEA_GLCtex)
   3-Hydroxy N-Desethylamiodarone Glucuronide (3-Hydroxy_MDEA_Glc) (M15) [extracellular space] <-> 3-Hydroxy N-Desethylamiodarone Glucuronide (3-Hydroxy_MDEA_Glc) (M15) [periplasm]

27. 3-Hydroxy N-Desethylamiodarone (3-Hydroxy_MDEA) (M8) diffusion extracellular to periplasm (3OH_MDEAtex)
   3-Hydroxy N-Desethylamiodarone (3-Hydroxy_MDEA) (M8) [extracellular space] <-> 3-Hydroxy N-Desethylamiodarone (3-Hydroxy_MDEA) (M8) [periplasm]

28. 3-Hydroxymorphinan O-Glucuronide diffusion extracellular to periplasm (3OH_MXN_GLCtex)
   3-Hydroxymorphinan O-Glucuronide [extracellular space] <-> 3-Hydroxymorphinan O-Glucuronide [periplasm]

29. 3-Hydroxymorphinan diffusion extracellular to periplasm (3OH_MXNtex)
   3-Hydroxymorphinan [extracellular space] <-> 3-Hydroxymorphinan [periplasm]

30. 4-Aminobutanoate diffusion extracellular to periplasm (4ABUTtex)
   4-Aminobutanoate [extracellular space] <-> 4-Aminobutanoate [periplasm]

31. Transport of 4-Aminobutyrate  via Proton Symport, Reversible, periplasmatic (ABUTt2rpp)
   4-Aminobutanoate [periplasm] + proton [periplasm] <-> 4-Aminobutanoate [cytosol] + proton [cytosol]

32. 4-Dehydroxytempol 1-O-Glucuronide diffusion extracellular to periplasm (4DH_TPNO_1GLCtex)
   4-Dehydroxytempol 1-O-Glucuronide [extracellular space] <-> 4-Dehydroxytempol 1-O-Glucuronide [periplasm]

33. 4-Dehydroxytempol diffusion extracellular to periplasm (4DH_TPNOtex)
   4-Dehydroxytempol [extracellular space] <-> 4-Dehydroxytempol [periplasm]

34. 4-OH-midazolam-glucuronide diffusion extracellular to periplasm (4HMDGLUCtex)
   4-OH-midazolam-glucuronide [extracellular space] <-> 4-OH-midazolam-glucuronide [periplasm]

35. 4-OH-midazolam diffusion extracellular to periplasm (4OHMDZtex)
   4-OH-midazolam [extracellular space] <-> 4-OH-midazolam [periplasm]

36. 4-Hydroxydiclofenac Glucuronide diffusion extracellular to periplasm (4OH_DCF_GLCtex)
   4-Hydroxydiclofenac Glucuronide [extracellular space] <-> 4-Hydroxydiclofenac Glucuronide [periplasm]

37. 4-Hydroxydiclofenac diffusion extracellular to periplasm (4OH_DCFtex)
   4-Hydroxydiclofenac [extracellular space] <-> 4-Hydroxydiclofenac [periplasm]

38. 4-Hydroxybenzyl Ketoprofen Glucuronide diffusion extracellular to periplasm (4OH_KP_GLCtex)
   4-Hydroxybenzyl Ketoprofen Glucuronide [extracellular space] <-> 4-Hydroxybenzyl Ketoprofen Glucuronide [periplasm]

39. 4-Hydroxybenzyl Ketoprofen diffusion extracellular to periplasm (4OH_KPtex)
   4-Hydroxybenzyl Ketoprofen [extracellular space] <-> 4-Hydroxybenzyl Ketoprofen [periplasm]

40. 4-Hydroxy Levamisole Glucuronide diffusion extracellular to periplasm (4OH_LEVOLE_GLCtex)
   4-Hydroxy Levamisole Glucuronide [extracellular space] <-> 4-Hydroxy Levamisole Glucuronide [periplasm]

41. 4-Hydroxy Levamisole (M1) diffusion extracellular to periplasm (4OH_LEVOLEtex)
   4-Hydroxy Levamisole (M1) [extracellular space] <-> 4-Hydroxy Levamisole (M1) [periplasm]

42. 4-Hydroxymethamphetamine Glucuronide diffusion extracellular to periplasm (4OH_METH_GLCtex)
   4-Hydroxymethamphetamine Glucuronide [extracellular space] <-> 4-Hydroxymethamphetamine Glucuronide [periplasm]

43. 4-Hydroxymethamphetamine diffusion extracellular to periplasm (4OH_METHtex)
   4-Hydroxymethamphetamine [extracellular space] <-> 4-Hydroxymethamphetamine [periplasm]

44. 4-Hydroxypropranolol Glucuronide diffusion extracellular to periplasm (4OH_PROPL_GLCtex)
   4-Hydroxypropranolol Glucuronide [extracellular space] <-> 4-Hydroxypropranolol Glucuronide [periplasm]

45. 4-Hydroxypropanolol diffusion extracellular to periplasm (4OH_PROPLtex)
   4-Hydroxypropanolol [extracellular space] <-> 4-Hydroxypropanolol [periplasm]

46. 4-Hydroxy Triazolam Glucuronide diffusion extracellular to periplasm (4OH_TRZ_GLCtex)
   4-Hydroxy Triazolam Glucuronide [extracellular space] <-> 4-Hydroxy Triazolam Glucuronide [periplasm]

47. 4-Hydroxytriazolam diffusion extracellular to periplasm (4OH_TRZtex)
   4-Hydroxytriazolam [extracellular space] <-> 4-Hydroxytriazolam [periplasm]

48. 4-Hydroxyvoriconazole Glucuronide diffusion extracellular to periplasm (4OH_VCZ_GLCtex)
   4-Hydroxyvoriconazole Glucuronide [extracellular space] <-> 4-Hydroxyvoriconazole Glucuronide [periplasm]

49. 4-Hydroxyvoriconazole diffusion extracellular to periplasm (4OH_VCZtex)
   4-Hydroxyvoriconazole [extracellular space] <-> 4-Hydroxyvoriconazole [periplasm]

50. 5-hydroxy-fluvastatin-glucuronide diffusion extracellular to periplasm (5OHFVSGLUtex)
   5-hydroxy-fluvastatin-glucuronide [extracellular space] <-> 5-hydroxy-fluvastatin-glucuronide [periplasm]

51. 5-hydroxy-fluvastatin diffusion extracellular to periplasm (5OHFVStex)
   5-hydroxy-fluvastatin [extracellular space] <-> 5-hydroxy-fluvastatin [periplasm]

52. 5-Hydroxy-Sulfapyridine-O-Glucuronide diffusion extracellular to periplasm (5OH_SULFP_GLCtex)
   5-Hydroxy-Sulfapyridine-O-Glucuronide [extracellular space] <-> 5-Hydroxy-Sulfapyridine-O-Glucuronide [periplasm]

53. 5-Hydroxy-Sulfapyridine diffusion extracellular to periplasm (5OH_SULFPtex)
   5-Hydroxy-Sulfapyridine [extracellular space] <-> 5-Hydroxy-Sulfapyridine [periplasm]

54. 6-beta-OH-gliclazide-glucuronide diffusion extracellular to periplasm (6BHGLZGLCtex)
   6-beta-OH-gliclazide-glucuronide [extracellular space] <-> 6-beta-OH-gliclazide-glucuronide [periplasm]

55. 6-beta-OH-gliclazide diffusion extracellular to periplasm (6BHGLZtex)
   6-beta-OH-gliclazide [extracellular space] <-> 6-beta-OH-gliclazide [periplasm]

56. 6-hydroxy-fluvastatin-glucuronide diffusion extracellular to periplasm (6OHFVSGLUtex)
   6-hydroxy-fluvastatin-glucuronide [extracellular space] <-> 6-hydroxy-fluvastatin-glucuronide [periplasm]

57. 6-hydroxy-fluvastatin diffusion extracellular to periplasm (6OHFVStex)
   6-hydroxy-fluvastatin [extracellular space] <-> 6-hydroxy-fluvastatin [periplasm]

58. 7-Aminoclonazepam diffusion extracellular to periplasm (7A_CZPtex)
   7-Aminoclonazepam [extracellular space] <-> 7-Aminoclonazepam [periplasm]

59. 7-Aminoclonazepam transport, reversible, hypothetical reaction, periplasmatic (t7ACZPpp)
   7-Aminoclonazepam [periplasm] <-> 7-Aminoclonazepam [cytosol]

60. 7-beta-OH-gliclazide-glucuronide diffusion extracellular to periplasm (7BHGLZGLCtex)
   7-beta-OH-gliclazide-glucuronide [extracellular space] <-> 7-beta-OH-gliclazide-glucuronide [periplasm]

61. 7-beta-OH-gliclazide diffusion extracellular to periplasm (7BHGLZtex)
   7-beta-OH-gliclazide [extracellular space] <-> 7-beta-OH-gliclazide [periplasm]

62. 7-Dehydrochenodeoxycholate diffusion extracellular to periplasm (7DHCDCHOLtex)
   7-Dehydrochenodeoxycholate [extracellular space] <-> 7-Dehydrochenodeoxycholate [periplasm]

63. 3alpha,12alpha-Dihydroxy-7-oxo-5beta-cholanate diffusion extracellular to periplasm (7OCHOLATEtex)
   3alpha,12alpha-Dihydroxy-7-oxo-5beta-cholanate [extracellular space] <-> 3alpha,12alpha-Dihydroxy-7-oxo-5beta-cholanate [periplasm]

64. Bile acid transport, 7-Dehydrocholate, periplasmatic (BIACt4pp)
   3alpha,12alpha-Dihydroxy-7-oxo-5beta-cholanate [periplasm] + proton [periplasm] <-> 3alpha,12alpha-Dihydroxy-7-oxo-5beta-cholanate [cytosol] + proton [cytosol]

65. 7-hydroxy-Efavirenz Glucuronide diffusion extracellular to periplasm (7OH_EFV_GLCtex)
   7-hydroxy-Efavirenz Glucuronide [extracellular space] <-> 7-hydroxy-Efavirenz Glucuronide [periplasm]

66. 7-hydroxy-Efavirenz diffusion extracellular to periplasm (7OH_EFVtex)
   7-hydroxy-Efavirenz [extracellular space] <-> 7-hydroxy-Efavirenz [periplasm]

67. 8,14-Dihydroxyefavirenz Glucuronide diffusion extracellular to periplasm (814DIOH_EFV_GLCtex)
   8,14-Dihydroxyefavirenz Glucuronide [extracellular space] <-> 8,14-Dihydroxyefavirenz Glucuronide [periplasm]

68. 8,14-Dihydroxyefavirenz diffusion extracellular to periplasm (814DIOH_EFVtex)
   8,14-Dihydroxyefavirenz [extracellular space] <-> 8,14-Dihydroxyefavirenz [periplasm]

69. 8-hydroxy-Efavirenz Glucuronide diffusion extracellular to periplasm (8OH_EFV_GLCtex)
   8-hydroxy-Efavirenz Glucuronide [extracellular space] <-> 8-hydroxy-Efavirenz Glucuronide [periplasm]

70. 8-hydroxy-Efavirenz diffusion extracellular to periplasm (8OH_EFVtex)
   8-hydroxy-Efavirenz [extracellular space] <-> 8-hydroxy-Efavirenz [periplasm]

71. Acetaminophen glucuronide diffusion extracellular to periplasm (ACMPGLUtex)
   Acetaminophen glucuronide [extracellular space] <-> Acetaminophen glucuronide [periplasm]

72. Acetaminophen Glucuronide diffusion extracellular to periplasm (ACMP_GLCtex)
   Acetaminophen Glucuronide [extracellular space] <-> Acetaminophen Glucuronide [periplasm]

73. acetaminophen/ paracetamol diffusion extracellular to periplasm (ACMPtex)
   acetaminophen/ paracetamol [extracellular space] <-> acetaminophen/ paracetamol [periplasm]

74. N-acetylneuraminate diffusion extracellular to periplasm (ACNAMtex)
   N-acetylneuraminate [extracellular space] <-> N-acetylneuraminate [periplasm]

75. N-acetylneuraminic acid uptake via ABC transporter, periplasmatic (ACNAMabcpp)
   N-acetylneuraminate [periplasm] + ATP [cytosol] + Water [cytosol] -> N-acetylneuraminate [cytosol] + ADP [cytosol] + proton [cytosol] + hydrogenphosphate [cytosol]

76. Acetyl 4-Aminobenzoylglycine Glucuronide diffusion extracellular to periplasm (AC_AMN_B_GLY_GLCtex)
   Acetyl 4-Aminobenzoylglycine Glucuronide [extracellular space] <-> Acetyl 4-Aminobenzoylglycine Glucuronide [periplasm]

77. Acetyl 4-Aminobenzoylglycine diffusion extracellular to periplasm (AC_AMN_B_GLYtex)
   Acetyl 4-Aminobenzoylglycine [extracellular space] <-> Acetyl 4-Aminobenzoylglycine [periplasm]

78. acetate diffusion extracellular to periplasm (ACtex)
   Acetate [extracellular space] <-> Acetate [periplasm]

79. acetate transporter, periplasmatic (ACtrpp)
   Acetate [periplasm] <-> Acetate [cytosol]

80. Adenosine diffusion extracellular to periplasm (ADNtex)
   Adenosine [extracellular space] <-> Adenosine [periplasm]

81. Adenosine Transport Cnt3, periplasmatic (ADNCNT3tcpp)
   Adenosine [periplasm] + proton [periplasm] <-> Adenosine [cytosol] + proton [cytosol]

82. Adenosylcobalamin diffusion extracellular to periplasm (ADOCBLtex)
   Adenosylcobalamin [extracellular space] <-> Adenosylcobalamin [periplasm]

83. Adenosylcobalamin transport via ABC system, periplasmatic (ADOCBLabcpp)
   Adenosylcobalamin [periplasm] + ATP [cytosol] + Water [cytosol] -> Adenosylcobalamin [cytosol] + ADP [cytosol] + proton [cytosol] + hydrogenphosphate [cytosol]

84. L-alanine diffusion extracellular to periplasm (ALA_Ltex)
   L-alanine [extracellular space] <-> L-alanine [periplasm]

85. L-Alanine Reversible Transport via Proton Symport, periplasmatic (ALAt2rpp)
   L-alanine [periplasm] + proton [periplasm] <-> L-alanine [cytosol] + proton [cytosol]

86. 4-Hydroxyalprazolam Glucuronide diffusion extracellular to periplasm (ALPZ_4OH_GLCtex)
   4-Hydroxyalprazolam Glucuronide [extracellular space] <-> 4-Hydroxyalprazolam Glucuronide [periplasm]

87. 4-Hydroxyalprazolam diffusion extracellular to periplasm (ALPZ_4OHtex)
   4-Hydroxyalprazolam [extracellular space] <-> 4-Hydroxyalprazolam [periplasm]

88. Alpha-Hydroxyalprazolam Glucuronide diffusion extracellular to periplasm (ALPZ_AOH_GLCtex)
   Alpha-Hydroxyalprazolam Glucuronide [extracellular space] <-> Alpha-Hydroxyalprazolam Glucuronide [periplasm]

89. Alpha-Hydroxyalprazolam diffusion extracellular to periplasm (ALPZ_AOHtex)
   Alpha-Hydroxyalprazolam [extracellular space] <-> Alpha-Hydroxyalprazolam [periplasm]

90. Desmethylalfentanil Glucuronide (AM14 Glucuronide) diffusion extracellular to periplasm (AM14_GLCtex)
   Desmethylalfentanil Glucuronide (AM14 Glucuronide) [extracellular space] <-> Desmethylalfentanil Glucuronide (AM14 Glucuronide) [periplasm]

91. Desmethylalfentanil (AM14) diffusion extracellular to periplasm (AM14tex)
   Desmethylalfentanil (AM14) [extracellular space] <-> Desmethylalfentanil (AM14) [periplasm]

92. AM1c (cyclosporine) diffusion extracellular to periplasm (AM1CCStex)
   AM1c (cyclosporine) [extracellular space] <-> AM1c (cyclosporine) [periplasm]

93. AM1c-glucuronide (cyclosporine) diffusion extracellular to periplasm (AM1CGLCtex)
   AM1c-glucuronide (cyclosporine) [extracellular space] <-> AM1c-glucuronide (cyclosporine) [periplasm]

94. N-(4-Hydroxyphenyl)Propanamide Glucuronide (AM5 Glucuronide) diffusion extracellular to periplasm (AM5_GLCtex)
   N-(4-Hydroxyphenyl)Propanamide Glucuronide (AM5 Glucuronide) [extracellular space] <-> N-(4-Hydroxyphenyl)Propanamide Glucuronide (AM5 Glucuronide) [periplasm]

95. N-(4-Hydroxyphenyl)Propanamide (AM5) diffusion extracellular to periplasm (AM5tex)
   N-(4-Hydroxyphenyl)Propanamide (AM5) [extracellular space] <-> N-(4-Hydroxyphenyl)Propanamide (AM5) [periplasm]

96. Desmethylnoralfentanil Glucuronide (AM6 Glucuronide) diffusion extracellular to periplasm (AM6_GLCtex)
   Desmethylnoralfentanil Glucuronide (AM6 Glucuronide) [extracellular space] <-> Desmethylnoralfentanil Glucuronide (AM6 Glucuronide) [periplasm]

97. Desmethylnoralfentanil (AM6) diffusion extracellular to periplasm (AM6tex)
   Desmethylnoralfentanil (AM6) [extracellular space] <-> Desmethylnoralfentanil (AM6) [periplasm]

98. Carboxylamiodarone Glucuronide (M19) diffusion extracellular to periplasm (AMIO_C_GLCtex)
   Carboxylamiodarone Glucuronide (M19) [extracellular space] <-> Carboxylamiodarone Glucuronide (M19) [periplasm]

99. Carboxylamiodarone (M12) diffusion extracellular to periplasm (AMIO_Ctex)
   Carboxylamiodarone (M12) [extracellular space] <-> Carboxylamiodarone (M12) [periplasm]

100. Amiodarone Glucuronide (M16) diffusion extracellular to periplasm (AMIO_GLCtex)
   Amiodarone Glucuronide (M16) [extracellular space] <-> Amiodarone Glucuronide (M16) [periplasm]

101. Amiodarone diffusion extracellular to periplasm (AMIOtex)
   Amiodarone [extracellular space] <-> Amiodarone [periplasm]

102. Amantadine M6 Glucuronide diffusion extracellular to periplasm (AMNTD_M6_GLCtex)
   Amantadine M6 Glucuronide [extracellular space] <-> Amantadine M6 Glucuronide [periplasm]

103. Oxidation Product Of M3 M6 diffusion extracellular to periplasm (AMNTD_M6tex)
   Oxidation Product Of M3 M6 [extracellular space] <-> Oxidation Product Of M3 M6 [periplasm]

104. 4-Aminobenzoylglycine Glucuronide diffusion extracellular to periplasm (AMN_B_GLY_GLCtex)
   4-Aminobenzoylglycine Glucuronide [extracellular space] <-> 4-Aminobenzoylglycine Glucuronide [periplasm]

105. 4-Aminobenzoylglycine diffusion extracellular to periplasm (AMN_B_GLYtex)
   4-Aminobenzoylglycine [extracellular space] <-> 4-Aminobenzoylglycine [periplasm]

106. Amylopectin, 900 repeat units diffusion extracellular to periplasm (AMYLOPECT900tex)
   Amylopectin, 900 repeat units [extracellular space] <-> Amylopectin, 900 repeat units [periplasm]

107. amylose (n=300 repeat units, alpha-1,4-glc) diffusion extracellular to periplasm (AMYLOSE300tex)
   amylose (n=300 repeat units, alpha-1,4-glc) [extracellular space] <-> amylose (n=300 repeat units, alpha-1,4-glc) [periplasm]

108. 7-Amino Nitrozepam diffusion extracellular to periplasm (ANZPtex)
   7-Amino Nitrozepam [extracellular space] <-> 7-Amino Nitrozepam [periplasm]

109. 7-Amino Nitrozepam transport, reversible, hypothetical reaction, periplasmatic (tANZPpp)
   7-Amino Nitrozepam [periplasm] <-> 7-Amino Nitrozepam [cytosol]

110. Arabinoxylan, 30 xyl_D, 18 arab_L, 3 gal, 3 glc_D diffusion extracellular to periplasm (ARABINOXYLtex)
   Arabinoxylan [extracellular space] <-> Arabinoxylan [periplasm]

111. Arabinotriose diffusion extracellular to periplasm (ARABTTRtex)
   Arabinotriose [extracellular space] <-> Arabinotriose [periplasm]

112. L-arabinose diffusion extracellular to periplasm (ARAB_Ltex)
   L-arabinose [extracellular space] <-> L-arabinose [periplasm]

113. L-arabinose transport via ABC system, periplasmatic (ARBabcpp), EC 3.6.3.17
   L-arabinose [periplasm] + ATP [cytosol] + Water [cytosol] -> ADP [cytosol] + L-arabinose [cytosol] + proton [cytosol] + hydrogenphosphate [cytosol]

114. L-arabinose transport via proton symport, periplasmatic (ARBt2rpp)
   L-arabinose [periplasm] + proton [periplasm] <-> L-arabinose [cytosol] + proton [cytosol]

115. Arsenobetaine diffusion extracellular to periplasm (ARSENBtex)
   Arsenobetaine [extracellular space] <-> Arsenobetaine [periplasm]

116. arsenobetaine transport in via ABC system, periplasmatic (ARSENBabcpp)
   Arsenobetaine [periplasm] + ATP [cytosol] + Water [cytosol] -> ADP [cytosol] + Arsenobetaine [cytosol] + proton [cytosol] + hydrogenphosphate [cytosol]

117. L-asparagine diffusion extracellular to periplasm (ASN_Ltex)
   L-asparagine [extracellular space] <-> L-asparagine [periplasm]

118. L-asparagine reversible transport via proton symport, periplasmatic (ASNt2rpp)
   L-asparagine [periplasm] + proton [periplasm] <-> L-asparagine [cytosol] + proton [cytosol]

119. L-aspartate diffusion extracellular to periplasm (ASP_Ltex)
   L-aspartate [extracellular space] <-> L-aspartate [periplasm]

120. L-aspartate reversible transport via proton symport, periplasmatic (ASPt2rpp)
   L-aspartate [periplasm] + proton [periplasm] <-> L-aspartate [cytosol] + proton [cytosol]

121. atorvastatin-acid diffusion extracellular to periplasm (ATVACIDtex)
   atorvastatin-acid [extracellular space] <-> atorvastatin-acid [periplasm]

122. atorvastatin-acyl-glucuronide / G2 diffusion extracellular to periplasm (ATVACYLGLUCtex)
   atorvastatin-acyl-glucuronide / G2 [extracellular space] <-> atorvastatin-acyl-glucuronide / G2 [periplasm]

123. atorvastatin-ether-glucuronide -G1 diffusion extracellular to periplasm (ATVETHGLUCtex)
   atorvastatin-ether-glucuronide -G1 [extracellular space] <-> atorvastatin-ether-glucuronide -G1 [periplasm]

124. atorvastatin-lactone-ether-glucuronide / G3 diffusion extracellular to periplasm (ATVLACGLUCtex)
   atorvastatin-lactone-ether-glucuronide / G3 [extracellular space] <-> atorvastatin-lactone-ether-glucuronide / G3 [periplasm]

125. atorvastatin-lactone diffusion extracellular to periplasm (ATVLACtex)
   atorvastatin-lactone [extracellular space] <-> atorvastatin-lactone [periplasm]

126. Bis-(P-Hydroxy-Phenyl)-Pyridyl-2-Methane Glucuronide diffusion extracellular to periplasm (BHPM_GLCtex)
   Bis-(P-Hydroxy-Phenyl)-Pyridyl-2-Methane Glucuronide [extracellular space] <-> Bis-(P-Hydroxy-Phenyl)-Pyridyl-2-Methane Glucuronide [periplasm]

127. (Bis-(P-Hydroxyphenyl)-Pyridyl-2-Methane diffusion extracellular to periplasm (BHPMtex)
   (Bis-(P-Hydroxyphenyl)-Pyridyl-2-Methane [extracellular space] <-> (Bis-(P-Hydroxyphenyl)-Pyridyl-2-Methane [periplasm]

128. BILR 355 diffusion extracellular to periplasm (BILR_355tex)
   BILR 355 [extracellular space] <-> BILR 355 [periplasm]

129. BILR M10 diffusion extracellular to periplasm (BILR_M10tex)
   BILR M10 [extracellular space] <-> BILR M10 [periplasm]

130. BILR M12 diffusion extracellular to periplasm (BILR_M12tex)
   BILR M12 [extracellular space] <-> BILR M12 [periplasm]

131. BILR M14 diffusion extracellular to periplasm (BILR_M14tex)
   BILR M14 [extracellular space] <-> BILR M14 [periplasm]

132. BILR M15 diffusion extracellular to periplasm (BILR_M15tex)
   BILR M15 [extracellular space] <-> BILR M15 [periplasm]

133. BILR M16 diffusion extracellular to periplasm (BILR_M16tex)
   BILR M16 [extracellular space] <-> BILR M16 [periplasm]

134. BILR M7 diffusion extracellular to periplasm (BILR_M7tex)
   BILR M7 [extracellular space] <-> BILR M7 [periplasm]

135. Brivudine diffusion extracellular to periplasm (BRVtex)
   Brivudine [extracellular space] <-> Brivudine [periplasm]

136. Brivudine transport in via proton symport, periplasmatic (BRVt2pp)
   Brivudine [periplasm] + proton [periplasm] -> Brivudine [cytosol] + proton [cytosol]

137. Bosentan Glucuronide diffusion extracellular to periplasm (BSN_GLCtex)
   Bosentan Glucuronide [extracellular space] <-> Bosentan Glucuronide [periplasm]

138. Bosentan diffusion extracellular to periplasm (BSNtex)
   Bosentan [extracellular space] <-> Bosentan [periplasm]

139. (E)-5-(2-Bromovinyl)Uracil export, periplasmatic (BVUtepp)
   (E)-5-(2-Bromovinyl)Uracil [cytosol] -> (E)-5-(2-Bromovinyl)Uracil [periplasm]

140. (E)-5-(2-Bromovinyl)Uracil diffusion extracellular to periplasm (BVUtex)
   (E)-5-(2-Bromovinyl)Uracil [extracellular space] <-> (E)-5-(2-Bromovinyl)Uracil [periplasm]

141. Benzamide transport via proton symport, periplasm (BZAMt2rpp)
   Benzamide [periplasm] + proton [periplasm] <-> Benzamide [cytosol] + proton [cytosol]

142. Benzoic Acid Glucuronide diffusion extracellular to periplasm (BZ_GLCtex)
   Benzoic Acid Glucuronide [extracellular space] <-> Benzoic Acid Glucuronide [periplasm]

143. beta-glucuronidase reaction product export Benzoate, periplasmatic (BZtepp)
   benzoate [cytosol] -> benzoate [periplasm]

144. benzoate diffusion extracellular to periplasm (BZtex)
   benzoate [extracellular space] <-> benzoate [periplasm]

145. chenodeoxycholate diffusion extracellular to periplasm (C02528tex)
   chenodeoxycholate [extracellular space] <-> chenodeoxycholate [periplasm]

146. Bile acid transport, chenodeoxycholate, periplasmatic (BIACt2pp)
   chenodeoxycholate [periplasm] + proton [periplasm] <-> chenodeoxycholate [cytosol] + proton [cytosol]

147. calcium(2+) diffusion extracellular to periplasm (CA2tex), EC 3.6.3.8
   calcium(2+) [extracellular space] <-> calcium(2+) [periplasm]

148. Calcium transport via proton antiport, irreversible, periplasmatic (CAt4ipp)
   calcium(2+) [periplasm] + proton [cytosol] -> calcium(2+) [cytosol] + proton [periplasm]

149. S-carboxy ibuprofen glucuronide diffusion extracellular to periplasm (CARIBUPGLU_Stex)
   S-carboxy ibuprofen glucuronide [extracellular space] <-> S-carboxy ibuprofen glucuronide [periplasm]

150. S-carboxy ibuprofen diffusion extracellular to periplasm (CARIBUP_Stex)
   S-carboxy ibuprofen [extracellular space] <-> S-carboxy ibuprofen [periplasm]

151. Cob(I)alamin diffusion extracellular to periplasm (CBL1tex)
   Cob(I)alamin [extracellular space] <-> Cob(I)alamin [periplasm]

152. Cob(1)alamin transport via ABC system, periplasmatic (CBL1abcpp), EC 3.6.3.33
   ATP [cytosol] + Cob(I)alamin [periplasm] + Water [cytosol] -> ADP [cytosol] + Cob(I)alamin [cytosol] + proton [cytosol] + hydrogenphosphate [cytosol]

153. Cob(II)alamin diffusion extracellular to periplasm (CBL2tex)
   Cob(II)alamin [extracellular space] <-> Cob(II)alamin [periplasm]

154. Cob(II)alamin transport via ABC system, periplasmatic (CBL2abcpp)
   ATP [cytosol] + Cob(II)alamin [periplasm] + Water [cytosol] -> ADP [cytosol] + Cob(II)alamin [cytosol] + proton [cytosol] + hydrogenphosphate [cytosol]

155. Carbamazepine Glucuronide diffusion extracellular to periplasm (CBZ_GLCtex)
   Carbamazepine Glucuronide [extracellular space] <-> Carbamazepine Glucuronide [periplasm]

156. Carbamazepine diffusion extracellular to periplasm (CBZtex)
   Carbamazepine [extracellular space] <-> Carbamazepine [periplasm]

157. cadmium transport out via ABC system, periplasmatic (CD2abc1pp)
   ATP [cytosol] + Cadmium [cytosol] + Water [cytosol] -> ADP [cytosol] + Cadmium [periplasm] + proton [cytosol] + hydrogenphosphate [cytosol]

158. cadmium transport out via antiport, reversible, periplasmatic (CD2t6rpp)
   Cadmium [cytosol] + proton [periplasm] + potassium [periplasm] <-> Cadmium [periplasm] + proton [cytosol] + potassium [cytosol]

159. Cadmium diffusion extracellular to periplasm (CD2tex)
   Cadmium [extracellular space] <-> Cadmium [periplasm]

160. potassium transport via uniport reversible (facilitated diffusion), periplasmatic (Kt1rpp)
   potassium [periplasm] <-> potassium [cytosol]

161. potassium proton antiporter irreversible, periplasmatic (Kt3pp)
   proton [periplasm] + potassium [cytosol] -> proton [cytosol] + potassium [periplasm]

162. potassium diffusion extracellular to periplasm (Ktex)
   potassium [extracellular space] <-> potassium [periplasm]

163. ZN2t4, periplasmatic (ZN2t4pp)
   proton [periplasm] + potassium [periplasm] + Zinc [cytosol] <-> proton [cytosol] + potassium [cytosol] + Zinc [periplasm]

164. Zinc diffusion extracellular to periplasm (ZN2tex)
   Zinc [extracellular space] <-> Zinc [periplasm]

165. zinc transport via ABC system, periplasmatic (ZNabcpp), EC 3.6.3.5
   ATP [cytosol] + Water [cytosol] + Zinc [periplasm] -> ADP [cytosol] + proton [cytosol] + hydrogenphosphate [cytosol] + Zinc [cytosol]

166. CD6168 Glucuronide diffusion extracellular to periplasm (CD6168_GLCtex)
   CD6168 Glucuronide [extracellular space] <-> CD6168 Glucuronide [periplasm]

167. CD6168 diffusion extracellular to periplasm (CD6168tex)
   CD6168 [extracellular space] <-> CD6168 [periplasm]

168. Chloramphenicol 3-Glucuronide diffusion extracellular to periplasm (CHLPHNCL_GLCtex)
   Chloramphenicol 3-Glucuronide [extracellular space] <-> Chloramphenicol 3-Glucuronide [periplasm]

169. Chloramphenicol diffusion extracellular to periplasm (CHLPHNCLtex)
   Chloramphenicol [extracellular space] <-> Chloramphenicol [periplasm]

170. Chloramphenicol transport, reversible, hypothetical reaction, periplasmatic (tCAPpp)
   Chloramphenicol [periplasm] <-> Chloramphenicol [cytosol]

171. Cholate diffusion extracellular to periplasm (CHOLATEtex)
   Cholate [extracellular space] <-> Cholate [periplasm]

172. Bile acid transport, cholate, periplasmatic (BIACt1pp)
   Cholate [periplasm] + proton [periplasm] <-> Cholate [cytosol] + proton [cytosol]

173. Citrate diffusion extracellular to periplasm (CITtex)
   Citrate [extracellular space] <-> Citrate [periplasm]

174. iron (III) dicitrate transport via ABC system, periplasmatic (FEDCabcpp)
   ATP [cytosol] + 2 Citrate [periplasm] + Fe3+ [periplasm] + Water [cytosol] -> ADP [cytosol] + 2 Citrate [cytosol] + Fe3+ [cytosol] + proton [cytosol] + hydrogenphosphate [cytosol]

175. Carboxycelecoxib Glucuronide diffusion extracellular to periplasm (CLCXB_C_GLCtex)
   Carboxycelecoxib Glucuronide [extracellular space] <-> Carboxycelecoxib Glucuronide [periplasm]

176. Carboxycelecoxib diffusion extracellular to periplasm (CLCXB_Ctex)
   Carboxycelecoxib [extracellular space] <-> Carboxycelecoxib [periplasm]

177. Celecoxib Glucuronide diffusion extracellular to periplasm (CLCXB_GLCtex)
   Celecoxib Glucuronide [extracellular space] <-> Celecoxib Glucuronide [periplasm]

178. Celecoxib diffusion extracellular to periplasm (CLCXBtex)
   Celecoxib [extracellular space] <-> Celecoxib [periplasm]

179. Clopidogrel Carboxylic Acid diffusion extracellular to periplasm (CLOBI_Ctex)
   Clopidogrel Carboxylic Acid [extracellular space] <-> Clopidogrel Carboxylic Acid [periplasm]

180. Clopidogrel Acyl-Beta-D-Glucuronide diffusion extracellular to periplasm (CLOBI_GLCtex)
   Clopidogrel Acyl-Beta-D-Glucuronide [extracellular space] <-> Clopidogrel Acyl-Beta-D-Glucuronide [periplasm]

181. Chloride diffusion extracellular to periplasm (CLtex)
   Chloride [extracellular space] <-> Chloride [periplasm]

182. Major Facilitator(MFS) TCDB:2.A.1.14.6, periplasmatic (r2137pp)
   Chloride [periplasm] <-> Chloride [cytosol]

183. carbon dioxide diffusion extracellular to periplasm (CO2tex)
   Carbon dioxide [extracellular space] <-> Carbon dioxide [periplasm]

184. CO2 Transporter via Diffusion, periplasmatic (CO2tpp)
   Carbon dioxide [periplasm] <-> Carbon dioxide [cytosol]

185. Co2+ diffusion extracellular to periplasm (COBALT2tex)
   Co2+ [extracellular space] <-> Co2+ [periplasm]

186. cobalt transport in/out via permease (no H+), periplasmatic (COBALTt5pp)
   Co2+ [cytosol] <-> Co2+ [periplasm]

187. chromate transport out via proton antiport, periplasmatic (CRO4t3pp)
   chromate [cytosol] + proton [periplasm] <-> chromate [periplasm] + proton [cytosol]

188. chromate diffusion extracellular to periplasm (CRO4tex)
   chromate [extracellular space] <-> chromate [periplasm]

189. cerivastatin-M1 diffusion extracellular to periplasm (CRVSM1tex)
   cerivastatin-M1 [extracellular space] <-> cerivastatin-M1 [periplasm]

190. cerivastatin-M23 diffusion extracellular to periplasm (CRVSM23tex)
   cerivastatin-M23 [extracellular space] <-> cerivastatin-M23 [periplasm]

191. crotonobetaine diffusion extracellular to periplasm (CTBTtex)
   crotonobetaine [extracellular space] <-> crotonobetaine [periplasm]

192. Crotono-betaine ABC transport, periplasmatic (CTBTabcpp)
   ATP [cytosol] + crotonobetaine [periplasm] + Water [cytosol] -> ADP [cytosol] + crotonobetaine [cytosol] + proton [cytosol] + hydrogenphosphate [cytosol]

193. Cu2+ diffusion extracellular to periplasm (CU2tex)
   Cu2+ [extracellular space] <-> Cu2+ [periplasm]

194. Copper transport via ABC system, periplasmatic (Cuabcpp)
   ATP [cytosol] + Cu2+ [periplasm] + Water [cytosol] -> ADP [cytosol] + Cu2+ [cytosol] + proton [cytosol] + hydrogenphosphate [cytosol]

195. Copper export via ATPase, periplasmatic (Cut1pp)
   ATP [cytosol] + Cu2+ [cytosol] + Water [cytosol] -> ADP [cytosol] + Cu2+ [periplasm] + proton [cytosol] + hydrogenphosphate [cytosol]

196. cerivastatin-M1-glucuronide diffusion extracellular to periplasm (CVM1GLUCtex)
   cerivastatin-M1-glucuronide [extracellular space] <-> cerivastatin-M1-glucuronide [periplasm]

197. cerivastatin-M23-glucuronide diffusion extracellular to periplasm (CVM23GLUCtex)
   cerivastatin-M23-glucuronide [extracellular space] <-> cerivastatin-M23-glucuronide [periplasm]

198. Cytidine diffusion extracellular to periplasm (CYTDtex)
   Cytidine [extracellular space] <-> Cytidine [periplasm]

199. Cytidine Transport in via Proton Symport, Reversible, periplasmatic (CYTDt2rpp)
   Cytidine [periplasm] + proton [periplasm] <-> Cytidine [cytosol] + proton [cytosol]